Sulfur metabolism in Escherichia coli NA114
Subsystem of Path2Models BMID000000142479, a genome-scale metabolic model of Escherichia coli NA114. It holds 16 reactions and 27 genes.
The model assigns no subsystems; reactions are grouped by the KEGG pathway of their KEGG reaction, so a group may be only a fragment of its pathway. Arrows are two-way because the pipeline did not curate directions.

1. O3-acetyl-L-serine:hydrogen-sulfide 2-amino-2-carboxyethyltransferase (MNXR30965_i), EC 2.5.1.47, 2.5.1.49, 2.5.1.65, 4.2.99.8
   acetate + L-cysteine zwitterion <-> O-acetyl-L-serine zwitterion + hydrogen sulfide  (intracellular)
   Genes: ECNA114_2491 or ECNA114_2497 or MetaCyc_GI9U_2543_MONOMER or MetaCyc_GI9U_2549_MONOMER
   KEGG R00897

2. acetyl-CoA:L-serine O-acetyltransferase (MNXR4808_i), EC 2.3.1.30
   CoA + O-acetyl-L-serine zwitterion <-> acetyl-CoA(4-) + L-serine  (intracellular)
   Genes: ECNA114_3760 or MetaCyc_GI9U_3847_MONOMER
   KEGG R00586

3. O4-succinyl-L-homoserine:hydrogen sulfide S-(3-amino-3-carboxypropyl)transferase (MNXR32404_i), EC 2.5.1.-, 2.5.1.48, 4.2.99.9
   O-succinyl-L-homoserinate(1-) + hydrogen sulfide <-> homocysteine zwitterion + succinate(2-)  (intracellular)
   Genes: ECNA114_4078
   KEGG R01288

4. Taurine, 2-oxoglutarate:O2 oxidoreductase (sulfite-forming) (MNXR4987_i), EC 1.14.11.17
   CO(2) + ammonioacetaldehyde + succinate(2-) + HSO(3)(-) <-> 2-oxoglutarate + taurine + dioxygen  (intracellular)
   Genes: ECNA114_0345 or MetaCyc_GI9U_353_MONOMER
   KEGG R05320

5. alkanesulfonate, reduced-FMN:oxygen oxidoreductase (MNXR60372_i), EC 1.14.14.5
   2 H(+) + H2O + aldehyde + flavin mononucleotide + HSO(3)(-) <-> FMNH2 + dioxygen + an alkanesulfonate  (intracellular)
   Genes: MetaCyc_GI9U_1041_MONOMER
   KEGG R07210

6. hydrogen-sulfide:NADP+ oxidoreductase (MNXR32737_i), EC 1.8.1.2, 1.8.2.2
   3 H2O + 3 NADP(+) + hydrogen sulfide <-> 3 H(+) + 3 NADPH + HSO(3)(-)  (intracellular)
   Genes: ECNA114_2794 or ECNA114_2795 or MetaCyc_GI9U_2853_MONOMER or MetaCyc_GI9U_2854_MONOMER
   KEGG R00858

7. adenosine 3',5'-bisphosphate,sulfite:oxidized-thioredoxin oxidoreductase (3'-phosphoadenosine-5'-phosphosulfate -forming) (MNXR4102_i), EC 1.8.4.8
   H(+) + thioredoxin disulfide + adenosine 3',5'-bisphosphate + HSO(3)(-) <-> thioredoxin + 3'-phosphoadenosine-5'-phosphosulfate  (intracellular)
   Genes: ECNA114_2793 or MetaCyc_GI9U_2852_MONOMER
   KEGG R02021

8. ATP:adenylylsulfate 3'-phosphotransferase (MNXR513_i), EC 2.7.1.25
   H(+) + 3'-phosphoadenosine-5'-phosphosulfate + ADP <-> adenosine 5'-phosphosulfate + ATP  (intracellular)
   Genes: ECNA114_2789 or ECNA114_4437 or MetaCyc_GI9U_2848_MONOMER
   KEGG R00509

9. ATP:sulfate adenylyltransferase (MNXR4764_i), EC 2.7.7.4
   H(+) + ATP + sulfate <-> diphosphate(3-) + adenosine 5'-phosphosulfate  (intracellular)
   Genes: ECNA114_2790 or ECNA114_2791 or MetaCyc_GI9U_2849_MONOMER or MetaCyc_GI9U_2850_MONOMER
   KEGG R00529

10. 3'-Phospho-5'-adenylyl sulfate 3'-phosphohydrolase (MNXR966_i), EC 3.1.3.7
   H2O + 3'-phosphoadenosine-5'-phosphosulfate <-> adenosine 5'-phosphosulfate + phosphate  (intracellular)
   Genes: ECNA114_4437 or ECNA114_2789
   KEGG R00508

11. ADP:sulfate adenylyltransferase (MNXR4859_i), EC 2.7.7.5
   H(+) + sulfate + ADP <-> adenosine 5'-phosphosulfate + phosphate  (intracellular)
   Genes: ECNA114_2790 or ECNA114_2791
   KEGG R00530

12. Adenylylsulfate sulfohydrolase (MNXR5457_i), EC 3.6.2.1
   H2O + adenosine 5'-phosphosulfate <-> 2 H(+) + AMP + sulfate  (intracellular)
   Genes: ECNA114_2790 or ECNA114_2791
   KEGG R00531

13. Hydrogen-sulfide:ferredoxin oxidoreductase (MNXR56739_i), EC 1.8.7.1
   8 H(+) + 3 reduced ferredoxin + HSO(3)(-) <-> 3 oxidized ferredoxin + 3 H2O + hydrogen sulfide  (intracellular)
   Genes: ECNA114_2794 or ECNA114_2795
   KEGG R00859

14. hydrogen-sulfide:acceptor oxidoreductase (MNXR56720_i), EC 1.8.99.1
   3 H2O + hydrogen sulfide + an oxidized electron acceptor <-> 6 H(+) + AH2 + HSO(3)(-)  (intracellular)
   Genes: ECNA114_2794 or ECNA114_2795
   KEGG R00861

15. thiosulfate:cyanide sulfurtranserase (MNXR1326_i), EC 2.8.1.1
   H(+) + hydrogen cyanide + trioxidosulfanidosulfate(1-) <-> H(+) + isothiocyanic acid + HSO(3)(-)  (intracellular)
   Genes: MetaCyc_GI9U_1833_MONOMER or MetaCyc_GI9U_2651_MONOMER or MetaCyc_GI9U_3617_MONOMER
   KEGG R01931

16. Succinyl-CoA:L-homoserine O-succinyltransferase (MNXR3051_i), EC 2.3.1.46
   CoA + O-succinyl-L-homoserinate(1-) <-> L-homoserine zwitterion + succinyl-CoA(5-)  (intracellular)
   Genes: ECNA114_4162
   KEGG R01777

Genes: ECNA114_2790, ECNA114_2791, MetaCyc_GI9U_2849_MONOMER, MetaCyc_GI9U_2850_MONOMER, ECNA114_2789, ECNA114_4437, MetaCyc_GI9U_2848_MONOMER, ECNA114_4078, ECNA114_2491, ECNA114_2497, MetaCyc_GI9U_2543_MONOMER, MetaCyc_GI9U_2549_MONOMER, ECNA114_3760, MetaCyc_GI9U_3847_MONOMER, ECNA114_4162, ECNA114_0345, MetaCyc_GI9U_353_MONOMER, ECNA114_2793, MetaCyc_GI9U_2852_MONOMER, ECNA114_2794, ECNA114_2795, MetaCyc_GI9U_2853_MONOMER, MetaCyc_GI9U_2854_MONOMER, MetaCyc_GI9U_1833_MONOMER, MetaCyc_GI9U_2651_MONOMER, MetaCyc_GI9U_3617_MONOMER, MetaCyc_GI9U_1041_MONOMER